ROS detoxification in Bacillus cereus B4264
Subsystem of AGORA2 Bacillus cereus B4264, a genome-scale metabolic model of Bacillus cereus B4264, version 2.01. It holds 3 reactions and 23 genes.

1. Superoxide Dismutase, EC 1.15.1.1
   2 proton + 2 superoxide -> Hydrogen peroxide + O2  (cytosol)
   Genes: (BCB4264_RS27415 or BCB4264_RS21630) or BCB4264_RS07545 or BCB4264_RS24845

2. hydrogen peroxide reductase (thioredoxin), EC 1.11.1.7
   Hydrogen peroxide + Reduced thioredoxin -> 2 Water + Oxidized thioredoxin  (cytosol)
   Genes: WP_001053288.1 or BCB4264_RS10735 or BCB4264_RS11305 or BCB4264_RS02285 or BCB4264_RS22795 or WP_000448615.1 or WP_000634884.1 or WP_000841309.1 or BCB4264_RS04065 or BCB4264_RS07120 or BCB4264_RS25310

3. Hydrogen-Peroxide:Hydrogen-Peroxide Oxidoreductase Ec:1.11.1.6
   2 Hydrogen peroxide -> 2 Water + O2  (cytosol)
   Genes: (BCB4264_RS05995 or BCB4264_RS24130 or WP_001003610.1 or WP_000348759.1 or BCB4264_RS14910 or BCB4264_RS04485 or WP_001069178.1 or BCB4264_RS24135) or (BCB4264_RS24135 or WP_001069178.1 or BCB4264_RS04485 or BCB4264_RS14910 or WP_000348759.1 or WP_001003610.1 or BCB4264_RS24130 or BCB4264_RS05995)

Genes: BCB4264_RS27415, BCB4264_RS21630, BCB4264_RS07545, BCB4264_RS24845, WP_001053288.1, BCB4264_RS10735, BCB4264_RS11305, BCB4264_RS02285, BCB4264_RS22795, WP_000448615.1, WP_000634884.1, WP_000841309.1, BCB4264_RS04065, BCB4264_RS07120, BCB4264_RS25310, BCB4264_RS05995, BCB4264_RS24130, WP_001003610.1, WP_000348759.1, BCB4264_RS14910, BCB4264_RS04485, WP_001069178.1, BCB4264_RS24135